Nitrogen metabolism in Saccharomyces cerevisiae S288C
Subsystem of The Consensus Genome-Scale Metabolic Model of Yeast (hongzhonglu/digital_cell_course), a genome-scale metabolic model of Saccharomyces cerevisiae S288C. It holds 4 reactions and 1 gene.

- carbon dioxide + H2O <=> bicarbonate + H+ in the mitochondrion. bicarbonate formation, no gene assigned. KEGG R00132; MetaNetX MNXR100482.
- carbon dioxide + H2O <=> bicarbonate + H+ in the nucleus. bicarbonate formation, no gene assigned. KEGG R00132; MetaNetX MNXR100482.
- carbon dioxide + H2O <=> bicarbonate + H+ in the cytoplasm. bicarbonate formation, encoded by NCE103. KEGG R00132; MetaNetX MNXR100482.
- carbon dioxide + H2O <=> bicarbonate + H+ in the extracellular. bicarbonate formation, no gene assigned. KEGG R00132; MetaNetX MNXR100482.